# Taurine and hypotaurine metabolism - Vibrio sp. D3
KEGG pathway vii00430
Organism: Vibrio sp. D3 (Prokaryotes > Bacteria > other Gammaproteobacteria > Vibrio)
Derived from the reference map by orthology, which does not show that the pathway is active here.
Only part of this genome's gene assignments is listed here.
Class: Metabolism > Metabolism of other amino acids

Reactions:
* Acetyl-CoA <=> Acetyl phosphate. Acetyl-CoA + Orthophosphate <=> CoA + Acetyl phosphate (R00230, EC 2.3.1.8). Catalysed by phosphate acetyltransferase: pta (ACHFJ9_17900).
* Taurine => 5-L-Glutamyl-taurine. (5-L-Glutamyl)-peptide + Taurine <=> Peptide + 5-L-Glutamyl-taurine (R01687, EC 2.3.2.2). Catalysed by gamma-glutamyltranspeptidase / glutathione hydrolase: ggt (ACHFJ9_10000), ggt (ACHFJ9_22725).

Modules complete in this genome:
* Phosphate acetyltransferase-acetate kinase pathway, acetyl-CoA => acetate (M00579)
